Path2Models BMID000000142269: Peptidoglycan biosynthesis
Organism: Serratia marcescens WW4
14 reactions and 11 genes.
The model assigns no subsystems; reactions are grouped by the KEGG pathway of their KEGG reaction, so a group may be only a fragment of its pathway. Arrows are two-way because the pipeline did not curate directions.

1. UDP-N-acetylmuramoyl-L-alanyl-D-glutamyl-meso-2,6-diaminoheptanedioate:D-alanyl-D-alanine ligase(ADP-forming), EC 6.3.2.10, 6.3.2.15
   H(+) + UDP-N-acetylmuramoyl-L-alanyl-D-glutamyl-6-carboxy-L-lysyl-D-alanyl-D-alanine + ADP + phosphate <-> UDP-N-acetylmuramoyl-L-alanyl-D-gamma-glutamyl-meso-2,6-diaminoheptanedioate(4-) + ATP + D-alanyl-D-alanine  (intracellular)
   Genes: SMWW4_v1c07430

2. D-alanine:D-alanine ligase (ADP-forming), EC 6.3.2.4
   H(+) + D-alanyl-D-alanine + ADP + phosphate <-> 2 D-alanine zwitterion + ATP  (intracellular)
   Genes: SMWW4_v1c07490 or SMWW4_v1c13450

3. UDP-N-acetylmuramoyl-L-alanyl-D-glutamyl-L-lysine:alanyl-D-alanine ligase (ADP-forming), EC 6.3.2.10
   H(+) + ADP + UDP-N-acetyl-alpha-D-muramoyl-L-alanyl-gamma-D-glutamyl-L-lysyl-D-alanyl-D-alanine + phosphate <-> ATP + D-alanyl-D-alanine + UDP-N-acetylmuramoyl-L-alanyl-D-gamma-glutamyl-L-lysine(3-)  (intracellular)
   Genes: SMWW4_v1c07430

4. UDP-N-acetylmuramoyl-L-alanyl-D-glutamate:(L)-meso-2,6-diaminoheptanedioate gamma-ligase (ADP-forming), EC 6.3.2.13
   H(+) + UDP-N-acetylmuramoyl-L-alanyl-D-gamma-glutamyl-meso-2,6-diaminoheptanedioate(4-) + ADP + phosphate <-> ATP + meso-2,6-diaminopimelic acid dizwitterion + UDP-N-acetylmuramoyl-L-alanyl-D-glutamate(4-)  (intracellular)
   Genes: SMWW4_v1c07420

5. UDP-N-acetylmuramoyl-L-alanine:D-glutamate ligase(ADP-forming), EC 6.3.2.9
   H(+) + ADP + phosphate + UDP-N-acetylmuramoyl-L-alanyl-D-glutamate(4-) <-> UDP-N-acetylmuramoyl-L-alaninate(3-) + ATP + D-glutamate  (intracellular)
   Genes: SMWW4_v1c07450

6. UDP-N-acetylmuramate:L-alanine ligase (ADP-forming), EC 6.3.2.8
   H(+) + UDP-N-acetylmuramoyl-L-alaninate(3-) + ADP + phosphate <-> ATP + L-alanine zwitterion + UDP-N-acetyl-alpha-D-muramate  (intracellular)
   Genes: SMWW4_v1c07480

7. UDP-N-acetylmuramate:NADP+ oxidoreductase, EC 1.1.1.158
   H(+) + NADH(2-) + UDP-N-acetyl-3-O-(1-carboxylatovinyl)-alpha-D-glucosamine <-> UDP-N-acetyl-alpha-D-muramate + NAD(+)  (intracellular)
   Genes: SMWW4_v1c02690

8. UDP-N-acetylmuramate:NADP+ oxidoreductase, EC 1.1.1.158
   H(+) + UDP-N-acetyl-3-O-(1-carboxylatovinyl)-alpha-D-glucosamine + NADPH <-> NADP(+) + UDP-N-acetyl-alpha-D-muramate  (intracellular)
   Genes: SMWW4_v1c02690

9. undecaprenyl-diphosphate phosphohydrolase, EC 3.6.1.27
   H2O + Undecaprenyl diphosphate <-> H(+) + ditrans,octacis-undecaprenyl phosphate + phosphate  (intracellular)
   Genes: SMWW4_v1c42180

10. UDPMurAc(oyl-L-Ala-D-gamma-Glu-L-Lys-D-Ala-D-Ala):undecaprenyl-phosphate phospho-N-acetylmuramoyl-pentapeptide-transferase, EC 2.7.8.13
   undecaprenyldiphosphonato-N-acetylmuramoyl-L-alanyl-D-gamma-glutamyl-L-lysyl-D-alanyl-D-alanine + UMP(2-) <-> UDP-N-acetyl-alpha-D-muramoyl-L-alanyl-gamma-D-glutamyl-L-lysyl-D-alanyl-D-alanine + ditrans,octacis-undecaprenyl phosphate  (intracellular)
   Genes: SMWW4_v1c07440

11. UDP-N-acetylmuramoyl-L-alanyl-gamma-D-glutamyl-meso-2,6-diaminopimeloyl-D-alanyl-D-alanine:undecaprenyl-phosphate phospho-N-acetylmuramoyl-pentapeptide-transferase, EC 2.7.8.13
   UDP-N-acetylmuramoyl-L-alanyl-D-glutamyl-6-carboxy-L-lysyl-D-alanyl-D-alanine + ditrans,octacis-undecaprenyl phosphate <-> N-acetylmuramoyl-L-alanyl-D-glutamyl-meso-2,6-diaminopimelyl-D-alanyl-D-alanine-diphosphoundecaprenol + UMP(2-)  (intracellular)
   Genes: SMWW4_v1c07440

12. UDP-N-acetyl-D-glucosamine:undecaprenyl-diphospho-N-acetylmuramoyl-L-alanyl-gamma-D-glutamyl-meso-2,6-diaminopimeloyl-D-alanyl-D-alanine 4-beta-N-acetylglucosaminlytransferase, EC 2.4.1.227
   H(+) + N-acetylmuramoyl-L-alanyl-D-glutamyl-meso-2,6-diaminopimelyl-D-alanyl-D-alanine-diphosphoundecaprenyl-N-acetylglucosamine + UDP <-> N-acetylmuramoyl-L-alanyl-D-glutamyl-meso-2,6-diaminopimelyl-D-alanyl-D-alanine-diphosphoundecaprenol + UDP-N-acetyl-alpha-D-glucosamine(2-)  (intracellular)
   Genes: SMWW4_v1c07470

13. Phosphoenolpyruvate:UDP-N-acetyl-D-glucosamine 1-carboxyvinyl-transferase, EC 2.5.1.7
   UDP-N-acetyl-alpha-D-glucosamine(2-) + phosphoenolpyruvate <-> UDP-N-acetyl-3-O-(1-carboxylatovinyl)-alpha-D-glucosamine + phosphate  (intracellular)
   Genes: SMWW4_v1c43170

14. UDP-N-acetyl-D-glucosamine:N-acetyl-alpha-D-muramyl(oyl-L-Ala-gamma-D-Glu-L-Lys-D-Ala-D-Ala)-diphosphoundecaprenol 4-beta-N-acetylglucosaminlytransferase, EC 2.4.1.227
   H(+) + undecaprenyldiphosphonato-N-acetyl-(N-acetylglucosaminyl)muramoyl-L-alanyl-gamma-D-glutamyl-L-lysyl-D-alanyl-D-alanine + UDP <-> undecaprenyldiphosphonato-N-acetylmuramoyl-L-alanyl-D-gamma-glutamyl-L-lysyl-D-alanyl-D-alanine + UDP-N-acetyl-alpha-D-glucosamine(2-)  (intracellular)
   Genes: SMWW4_v1c07470